Valine, leucine and isoleucine degradation - Curtobacterium sp. MR_MD2014
KEGG pathway cum00280
Organism: Curtobacterium sp. MR_MD2014 (Prokaryotes > Bacteria > Actinomycetota > Curtobacterium)
Projected from a reference pathway through KEGG orthologs, so not all of it need apply to this organism.
Class: Metabolism > Amino acid metabolism

Leucine degradation, leucine => acetoacetate + acetyl-CoA (module M00036, partly present):
Step 1: L-Leucine <=> 4-Methyl-2-oxopentanoate. L-Leucine + 2-Oxoglutarate <=> 4-Methyl-2-oxopentanoate + L-Glutamate (R01090, EC 2.6.1.42). Catalysed by branched-chain amino acid aminotransferase: NI26_10000.
Step 2: 4-Methyl-2-oxopentanoate + Enzyme N6-(lipoyl)lysine => [Dihydrolipoyllysine-residue (2-methylpropanoyl)transferase] S-(3-methylbutanoyl)dihydrolipoyllysine. 4-Methyl-2-oxopentanoate + Thiamin diphosphate <=> 3-Methyl-1-hydroxybutyl-ThPP + CO2 (R07601, EC 1.2.4.4). Catalysed by 2-oxoisovalerate dehydrogenase E1 component subunit alpha: NI26_01750; 2-oxoisovalerate dehydrogenase E1 component subunit beta: NI26_01755. Then: 3-Methyl-1-hydroxybutyl-ThPP + Enzyme N6-(lipoyl)lysine <=> [Dihydrolipoyllysine-residue (2-methylpropanoyl)transferase] S-(3-methylbutanoyl)dihydrolipoyllysine + Thiamin diphosphate (R07602, EC 1.2.4.4). Catalysed by 2-oxoisovalerate dehydrogenase E1 component subunit alpha: NI26_01750; 2-oxoisovalerate dehydrogenase E1 component subunit beta: NI26_01755.
Step 3: [Dihydrolipoyllysine-residue (2-methylpropanoyl)transferase] S-(3-methylbutanoyl)dihydrolipoyllysine => 3-Methylbutanoyl-CoA + Enzyme N6-(dihydrolipoyl)lysine. 3-Methylbutanoyl-CoA + Enzyme N6-(dihydrolipoyl)lysine <=> CoA + [Dihydrolipoyllysine-residue (2-methylpropanoyl)transferase] S-(3-methylbutanoyl)dihydrolipoyllysine (R04097, EC 2.3.1.168). Catalysed by 2-oxoisovalerate dehydrogenase E2 component (dihydrolipoyl transacylase): NI26_01760.
Step 4: Enzyme N6-(dihydrolipoyl)lysine => Enzyme N6-(lipoyl)lysine. Enzyme N6-(dihydrolipoyl)lysine + NAD+ <=> Enzyme N6-(lipoyl)lysine + NADH + H+ (R07618, EC 1.8.1.4). Catalysed by dihydrolipoyl dehydrogenase: NI26_07190.
Step 5: From the product of step 3: 3-Methylbutanoyl-CoA => 3-Methylcrotonyl-CoA. 3-Methylbutanoyl-CoA + FAD <=> 3-Methylcrotonyl-CoA + FADH2 (R04095, EC 1.3.8.7). Catalysed by acyl-CoA dehydrogenase: NI26_06870.
Step 6: 3-Methylcrotonyl-CoA => 3-Methylglutaconyl-CoA. Reaction R04138. No gene is listed for this step.
Step 7: 3-Methylglutaconyl-CoA <=> (S)-3-Hydroxy-3-methylglutaryl-CoA. Reaction R02085. No gene is listed for this step.
Step 8: (S)-3-Hydroxy-3-methylglutaryl-CoA => Acetoacetate. Reaction R01360. No gene is listed for this step.

Further reactions:
Propanoyl-CoA => (S)-Methylmalonyl-CoA. ATP + Propanoyl-CoA + HCO3- <=> ADP + Orthophosphate + (S)-Methylmalonyl-CoA (R01859, EC 6.4.1.3). Catalysed by propionyl-CoA/long-chain acyl-CoA carboxylase carboxyl transferase subunit: NI26_10425.
3-Methyl-2-oxobutanoic acid + Thiamin diphosphate => 2-Methyl-1-hydroxypropyl-ThPP. 3-Methyl-2-oxobutanoic acid + Thiamin diphosphate <=> 2-Methyl-1-hydroxypropyl-ThPP + CO2 (R07599, EC 1.2.4.4). Catalysed by 2-oxoisovalerate dehydrogenase E1 component subunit alpha: NI26_01750; 2-oxoisovalerate dehydrogenase E1 component subunit beta: NI26_01755.
2-Methyl-1-hydroxypropyl-ThPP + Enzyme N6-(lipoyl)lysine <=> [Dihydrolipoyllysine-residue (2-methylpropanoyl)transferase] S-(2-methylpropanoyl)dihydrolipoyllysine + Thiamin diphosphate (R07600, EC 1.2.4.4). Catalysed by 2-oxoisovalerate dehydrogenase E1 component subunit alpha: NI26_01750; 2-oxoisovalerate dehydrogenase E1 component subunit beta: NI26_01755.
(S)-3-Methyl-2-oxopentanoic acid + Thiamin diphosphate => 2-Methyl-1-hydroxybutyl-ThPP. (S)-3-Methyl-2-oxopentanoic acid + Thiamin diphosphate <=> 2-Methyl-1-hydroxybutyl-ThPP + CO2 (R07603, EC 1.2.4.4). Catalysed by 2-oxoisovalerate dehydrogenase E1 component subunit alpha: NI26_01750; 2-oxoisovalerate dehydrogenase E1 component subunit beta: NI26_01755.
Enzyme N6-(lipoyl)lysine + 2-Methyl-1-hydroxybutyl-ThPP => [Dihydrolipoyllysine-residue (2-methylpropanoyl)transferase] S-(2-methylbutanoyl)dihydrolipoyllysine + Thiamin diphosphate. 2-Methyl-1-hydroxybutyl-ThPP + Enzyme N6-(lipoyl)lysine <=> [Dihydrolipoyllysine-residue (2-methylpropanoyl)transferase] S-(2-methylbutanoyl)dihydrolipoyllysine + Thiamin diphosphate (R07604, EC 1.2.4.4). Catalysed by 2-oxoisovalerate dehydrogenase E1 component subunit alpha: NI26_01750; 2-oxoisovalerate dehydrogenase E1 component subunit beta: NI26_01755.
[Dihydrolipoyllysine-residue (2-methylpropanoyl)transferase] S-(2-methylbutanoyl)dihydrolipoyllysine => (S)-2-Methylbutanoyl-CoA + Enzyme N6-(dihydrolipoyl)lysine. (S)-2-Methylbutanoyl-CoA + Enzyme N6-(dihydrolipoyl)lysine <=> CoA + [Dihydrolipoyllysine-residue (2-methylpropanoyl)transferase] S-(2-methylbutanoyl)dihydrolipoyllysine (R03174, EC 2.3.1.168). Catalysed by 2-oxoisovalerate dehydrogenase E2 component (dihydrolipoyl transacylase): NI26_01760.
(S)-2-Methylbutanoyl-CoA => 2-Methylbut-2-enoyl-CoA. (S)-2-Methylbutanoyl-CoA + Acceptor <=> 2-Methylbut-2-enoyl-CoA + Reduced acceptor (R03172, EC 1.3.8.7). Catalysed by acyl-CoA dehydrogenase: NI26_06870.
2-Methylacetoacetyl-CoA => Propanoyl-CoA + Acetyl-CoA. Propanoyl-CoA + Acetyl-CoA <=> CoA + 2-Methylacetoacetyl-CoA (R00927, EC 2.3.1.16). Catalysed by acetyl-CoA acyltransferase: NI26_07290.
Acetyl-CoA <=> Acetoacetyl-CoA. 2 Acetyl-CoA <=> CoA + Acetoacetyl-CoA (R00238, EC 2.3.1.16). Catalysed by acetyl-CoA acyltransferase: NI26_07290.
Acetyl-CoA + Acetoacetyl-CoA => (S)-3-Hydroxy-3-methylglutaryl-CoA. (S)-3-Hydroxy-3-methylglutaryl-CoA + CoA <=> Acetyl-CoA + H2O + Acetoacetyl-CoA (R01978, EC 2.3.3.10). Catalysed by hydroxymethylglutaryl-CoA synthase: NI26_12890.
[Dihydrolipoyllysine-residue (2-methylpropanoyl)transferase] S-(2-methylpropanoyl)dihydrolipoyllysine => 2-Methylpropanoyl-CoA + Enzyme N6-(dihydrolipoyl)lysine. 2-Methylpropanoyl-CoA + Enzyme N6-(dihydrolipoyl)lysine <=> CoA + [Dihydrolipoyllysine-residue (2-methylpropanoyl)transferase] S-(2-methylpropanoyl)dihydrolipoyllysine (R02662, EC 2.3.1.168). Catalysed by 2-oxoisovalerate dehydrogenase E2 component (dihydrolipoyl transacylase): NI26_01760.
2-Methylpropanoyl-CoA => 2-Methylprop-2-enoyl-CoA. 2-Methylpropanoyl-CoA + Acceptor <=> 2-Methylprop-2-enoyl-CoA + Reduced acceptor (R02661, EC 1.3.8.7). Catalysed by acyl-CoA dehydrogenase: NI26_06870.
(S)-3-Hydroxyisobutyrate <=> (S)-Methylmalonate semialdehyde. (S)-3-Hydroxyisobutyrate + NAD+ <=> (S)-Methylmalonate semialdehyde + NADH + H+ (R05066, EC 1.1.1.31). Catalysed by 3-hydroxyisobutyrate dehydrogenase: NI26_03020.
L-Valine <=> 3-Methyl-2-oxobutanoic acid. L-Valine + 2-Oxoglutarate <=> 3-Methyl-2-oxobutanoic acid + L-Glutamate (R01214, EC 2.6.1.42). Catalysed by branched-chain amino acid aminotransferase: NI26_10000.
2-Methyl-3-oxopropanoate => Propanoyl-CoA. 2-Methyl-3-oxopropanoate + CoA + NAD+ <=> Propanoyl-CoA + CO2 + NADH + H+ (R00922, EC 1.2.1.27). Catalysed by malonate-semialdehyde dehydrogenase (acetylating) / methylmalonate-semialdehyde dehydrogenase: NI26_03960.
L-Isoleucine <=> (S)-3-Methyl-2-oxopentanoic acid. L-Isoleucine + 2-Oxoglutarate <=> (S)-3-Methyl-2-oxopentanoic acid + L-Glutamate (R02199, EC 2.6.1.42). Catalysed by branched-chain amino acid aminotransferase: NI26_10000.

Other genes on the map:
NI26_12110: 3-hydroxybutyryl-CoA dehydrogenase [K00074; EC 1.1.1.157]
